iCN718 strain model 1096995.4: Starch and sucrose metabolism
Organism: Acinetobacter baumannii strain 1096995.4
3 reactions and 2 genes.

1. Trehalose-6-phosphate hydrolase (TRE6PH), EC 3.2.1.122, 3.2.1.93
   H2O + Alpha,alpha'-Trehalose 6-phosphate -> D-Glucose 6-phosphate + D-Glucose  (cytosol)

2. Alpha,alpha-trehalose-phosphate synthase (UDP-forming) (TRE6PS), EC 2.4.1.15
   D-Glucose 6-phosphate + UDPglucose <-> H+ + Alpha,alpha'-Trehalose 6-phosphate + UDP C9H11N2O12P2  (cytosol)
   Genes: ABAYE3007

3. Trehalose-phosphatase (TRE6PP), EC 3.1.3.12
   H2O + Alpha,alpha'-Trehalose 6-phosphate -> Phosphate + Trehalose  (cytosol)
   Genes: ABAYE3006